One subsystem of L_lactis_310 (DriesClose/Validation-PaRMMoSaHN), a genome-scale metabolic model of an organism or community that the file does not name: 6 reactions and 2 genes.

1. D-Glucono-1,5-lactone lactonohydrolase, EC 3.1.1.17
   H2O + Gluconolactone => H+ + GLCN  (cytosol)

2. ATP:D-Gluconate 6-phosphotransferase, EC 2.7.1.12
   ATP + GLCN => H+ + ADP + 6-Phospho-D-gluconate  (cytosol)
   Genes: MAHDIM_08205 or MAHDIM_12415

3. L-Arabinono-1,5-lactone lactonohydrolase, EC 3.1.1.17
   H2O + L-Arabinono-1,5-lactone => H+ + L-Arabinonate  (cytosol)

4. L-Gulono-1,4-lactone lactonohydrolase, EC 3.1.1.17
   H2O + L-Gulonolactone <=> H+ + Gulonate  (cytosol)

5. epsilon-Caprolactone lactonohydrolase, EC 3.1.1.17
   H2O + 2-Oxepanone => H+ + 6-Hydroxyhexanoate  (cytosol)

6. L-Dehydroascorbate lactonohydrolase, EC 3.1.1.17
   H2O + Dehydroascorbate => 2,3-Dioxo-L-gulonate  (cytosol)

Subsystem: sorbitol biosynthesis II